Biosynthesis of cofactors - Haemophilus influenzae CGSHiCZ412602
KEGG pathway hia01240
Organism: Haemophilus influenzae CGSHiCZ412602 (Prokaryotes > Bacteria > other Gammaproteobacteria > Haemophilus)
Derived from the reference map by orthology, which does not show that the pathway is active here.
Class: Pathway map

Pimeloyl-ACP biosynthesis, BioC-BioH pathway, malonyl-ACP => pimeloyl-ACP (module M00572, complete in this genome)
(1) Malonyl-[acyl-carrier protein] => Malonyl-[acp] methyl ester. S-Adenosyl-L-methionine + Malonyl-[acyl-carrier protein] <=> S-Adenosyl-L-homocysteine + Malonyl-[acp] methyl ester (R09543, EC 2.1.1.197). Catalysed by malonyl-CoA O-methyltransferase: bioC (H733_1141).
(2) Malonyl-[acp] methyl ester => 3-Ketoglutaryl-[acp] methyl ester. Malonyl-[acp] methyl ester + Malonyl-[acyl-carrier protein] <=> 3-Ketoglutaryl-[acp] methyl ester + CO2 + Acyl-carrier protein (R10115, EC 2.3.1.41). Catalysed by 3-oxoacyl-[acyl-carrier-protein] synthase I: H733_1125.
(3) 3-Ketoglutaryl-[acp] methyl ester => 3-Hydroxyglutaryl-[acp] methyl ester. 3-Ketoglutaryl-[acp] methyl ester + NADPH + H+ <=> 3-Hydroxyglutaryl-[acp] methyl ester + NADP+ (R10116, EC 1.1.1.100). Catalysed by 3-oxoacyl-[acyl-carrier protein] reductase: H733_0039.
(4) 3-Hydroxyglutaryl-[acp] methyl ester => Enoylglutaryl-[acp] methyl ester. 3-Hydroxyglutaryl-[acp] methyl ester <=> Enoylglutaryl-[acp] methyl ester + H2O (R10117, EC 4.2.1.59). Catalysed by 3-hydroxyacyl-[acyl-carrier-protein] dehydratase: H733_1390.
(5) Enoylglutaryl-[acp] methyl ester => Glutaryl-[acp] methyl ester. Enoylglutaryl-[acp] methyl ester + NADPH + H+ <=> Glutaryl-[acp] methyl ester + NADP+ (R10118, EC 1.3.1.10). Catalysed by enoyl-[acyl-carrier protein] reductase I: H733_0751.
(6) Glutaryl-[acp] methyl ester => 3-Ketopimeloyl-[acp] methyl ester. Glutaryl-[acp] methyl ester + Malonyl-[acyl-carrier protein] <=> 3-Ketopimeloyl-[acp] methyl ester + CO2 + Acyl-carrier protein (R10119, EC 2.3.1.41). Catalysed by 3-oxoacyl-[acyl-carrier-protein] synthase I: H733_1125.
(7) 3-Ketopimeloyl-[acp] methyl ester => 3-Hydroxypimeloyl-[acp] methyl ester. 3-Ketopimeloyl-[acp] methyl ester + NADPH + H+ <=> 3-Hydroxypimeloyl-[acp] methyl ester + NADP+ (R10120, EC 1.1.1.100). Catalysed by 3-oxoacyl-[acyl-carrier protein] reductase: H733_0039.
(8) 3-Hydroxypimeloyl-[acp] methyl ester => Enoylpimeloyl-[acp] methyl ester. 3-Hydroxypimeloyl-[acp] methyl ester <=> Enoylpimeloyl-[acp] methyl ester + H2O (R10121, EC 4.2.1.59). Catalysed by 3-hydroxyacyl-[acyl-carrier-protein] dehydratase: H733_1390.
(9) Enoylpimeloyl-[acp] methyl ester => Pimeloyl-[acyl-carrier protein] methyl ester. Enoylpimeloyl-[acp] methyl ester + NADPH + H+ <=> Pimeloyl-[acyl-carrier protein] methyl ester + NADP+ (R10122, EC 1.3.1.10). Catalysed by enoyl-[acyl-carrier protein] reductase I: H733_0751.
(10) Pimeloyl-[acyl-carrier protein] methyl ester => Pimeloyl-[acyl-carrier protein]. Pimeloyl-[acyl-carrier protein] methyl ester + H2O <=> Pimeloyl-[acyl-carrier protein] + Methanol (R09725, EC 3.1.1.85). Catalysed by pimeloyl-[acyl-carrier protein] methyl ester esterase: bioG (H733_1142).

Tetrahydrofolate biosynthesis, GTP => THF (module M00126, complete in this genome)
(1) GTP => Formamidopyrimidine nucleoside triphosphate. GTP + H2O <=> Formamidopyrimidine nucleoside triphosphate (R00428, EC 3.5.4.16). Catalysed by GTP cyclohydrolase IA: H733_0992.
(2) Formamidopyrimidine nucleoside triphosphate => 2,5-Diaminopyrimidine nucleoside triphosphate. Formamidopyrimidine nucleoside triphosphate + H2O <=> 2,5-Diaminopyrimidine nucleoside triphosphate + Formate (R05046, EC 3.5.4.16). Catalysed by GTP cyclohydrolase IA: H733_0992.
(3) 2,5-Diaminopyrimidine nucleoside triphosphate <=> 2,5-Diamino-6-(5'-triphosphoryl-3',4'-trihydroxy-2'-oxopentyl)-amino-4-oxopyrimidine (R05048, EC 3.5.4.16). Catalysed by GTP cyclohydrolase IA: H733_0992.
(4) 2,5-Diamino-6-(5'-triphosphoryl-3',4'-trihydroxy-2'-oxopentyl)-amino-4-oxopyrimidine => 7,8-Dihydroneopterin 3'-triphosphate. 7,8-Dihydroneopterin 3'-triphosphate + H2O <=> 2,5-Diamino-6-(5'-triphosphoryl-3',4'-trihydroxy-2'-oxopentyl)-amino-4-oxopyrimidine (R04639, EC 3.5.4.16). Catalysed by GTP cyclohydrolase IA: H733_0992.
(5) 7,8-Dihydroneopterin 3'-triphosphate => Dihydroneopterin phosphate. 7,8-Dihydroneopterin 3'-triphosphate + H2O <=> Dihydroneopterin phosphate + Diphosphate (R04638, EC 3.6.1.67). Catalysed by dihydroneopterin triphosphate diphosphatase: nudB (H733_0212).
(6) Dihydroneopterin phosphate => 7,8-Dihydroneopterin. Reaction R04621. No gene is listed for this step.
(7) 7,8-Dihydroneopterin => 6-(Hydroxymethyl)-7,8-dihydropterin. 7,8-Dihydroneopterin <=> Glycolaldehyde + 6-(Hydroxymethyl)-7,8-dihydropterin (R03504, EC 4.1.2.25). Catalysed by 7,8-dihydroneopterin aldolase/epimerase/oxygenase: H733_0160.
(8) 6-(Hydroxymethyl)-7,8-dihydropterin => 6-Hydroxymethyl-7,8-dihydropterin diphosphate. ATP + 6-(Hydroxymethyl)-7,8-dihydropterin <=> AMP + 6-Hydroxymethyl-7,8-dihydropterin diphosphate (R03503, EC 2.7.6.3). Catalysed by 2-amino-4-hydroxy-6-hydroxymethyldihydropteridine diphosphokinase: H733_0672.
(9) From the product of step 7: 6-(Hydroxymethyl)-7,8-dihydropterin => Dihydropteroate. 6-(Hydroxymethyl)-7,8-dihydropterin + 4-Aminobenzoate <=> Dihydropteroate + H2O (R03066, EC 2.5.1.15). Catalysed by dihydropteroate synthase: H733_0975.
(10) From the product of step 8: 6-Hydroxymethyl-7,8-dihydropterin diphosphate => Dihydropteroate. 6-Hydroxymethyl-7,8-dihydropterin diphosphate + 4-Aminobenzoate <=> Diphosphate + Dihydropteroate (R03067, EC 2.5.1.15). Catalysed by dihydropteroate synthase: H733_0975.
(11) Dihydropteroate => Dihydrofolate. ATP + Dihydropteroate + L-Glutamate <=> ADP + Orthophosphate + Dihydrofolate (R02237, EC 6.3.2.12, 6.3.2.17). Catalysed by dihydrofolate synthase / folylpolyglutamate synthase: H733_0877.
(12) Dihydrofolate <=> Tetrahydrofolate. Tetrahydrofolate + NAD+ <=> Dihydrofolate + NADH + H+ (R00936, EC 1.5.1.3). Catalysed by dihydrofolate reductase: H733_1544. Alternatively: Tetrahydrofolate + NADP+ <=> Dihydrofolate + NADPH + H+ (R00939, EC 1.5.1.3). Catalysed by dihydrofolate reductase: H733_1544.

Pyrimidine ribonucleotide biosynthesis, UMP => UDP/UTP,CDP/CTP (module M00052, complete in this genome)
(1) UMP <=> UDP. ATP + UMP <=> ADP + UDP (R00158, EC 2.7.4.22). Catalysed by uridylate kinase: H733_1388.
(2) UDP <=> UTP. ATP + UDP <=> ADP + UTP (R00156, EC 2.7.4.6). Catalysed by nucleoside-diphosphate kinase: H733_1569.
(3) UTP => CTP. ATP + UTP + Ammonia <=> ADP + Orthophosphate + CTP (R00571, EC 6.3.4.2). Catalysed by CTP synthase: H733_1377. Alternatively: ATP + UTP + L-Glutamine + H2O <=> ADP + Orthophosphate + CTP + L-Glutamate (R00573, EC 6.3.4.2). Catalysed by CTP synthase: H733_1377.
(4) CTP <=> CDP. ATP + CDP <=> ADP + CTP (R00570, EC 2.7.4.6). Catalysed by nucleoside-diphosphate kinase: H733_1569.

Coenzyme A biosynthesis, pantothenate => CoA (module M00120, complete in this genome)
(1) Pantothenate => D-4'-Phosphopantothenate. ATP + Pantothenate <=> ADP + D-4'-Phosphopantothenate (R03018, EC 2.7.1.33). Catalysed by type I pantothenate kinase: H733_0516.
(2) D-4'-Phosphopantothenate => (R)-4'-Phosphopantothenoyl-L-cysteine. CTP + D-4'-Phosphopantothenate + L-Cysteine <=> CMP + Diphosphate + (R)-4'-Phosphopantothenoyl-L-cysteine (R04231, EC 6.3.2.5). Catalysed by phosphopantothenoylcysteine decarboxylase / phosphopantothenate---cysteine ligase: H733_1484.
(3) (R)-4'-Phosphopantothenoyl-L-cysteine => Pantetheine 4'-phosphate. (R)-4'-Phosphopantothenoyl-L-cysteine <=> Pantetheine 4'-phosphate + CO2 (R03269, EC 4.1.1.36). Catalysed by phosphopantothenoylcysteine decarboxylase / phosphopantothenate---cysteine ligase: H733_1484.
(4) Pantetheine 4'-phosphate => Dephospho-CoA. ATP + Pantetheine 4'-phosphate <=> Diphosphate + Dephospho-CoA (R03035, EC 2.7.7.3). Catalysed by pantetheine-phosphate adenylyltransferase: H733_0541.
(5) Dephospho-CoA => CoA. ATP + Dephospho-CoA <=> ADP + CoA (R00130, EC 2.7.1.24). Catalysed by dephospho-CoA kinase: H733_1554.

Biotin biosynthesis, pimeloyl-ACP/CoA => biotin (module M00123, complete in this genome)
(1) Pimeloyl-[acyl-carrier protein] => 8-Amino-7-oxononanoate. Pimeloyl-[acyl-carrier protein] + L-Alanine <=> 8-Amino-7-oxononanoate + Acyl-carrier protein + CO2 (R10124, EC 2.3.1.47). Catalysed by 8-amino-7-oxononanoate synthase: H733_1143.
(2) New starting compound: Pimeloyl-CoA => 8-Amino-7-oxononanoate. Pimeloyl-CoA + L-Alanine <=> 8-Amino-7-oxononanoate + CoA + CO2 (R03210, EC 2.3.1.47). Catalysed by 8-amino-7-oxononanoate synthase: H733_1143.
(3) 8-Amino-7-oxononanoate => 7,8-Diaminononanoate. S-Adenosyl-L-methionine + 8-Amino-7-oxononanoate <=> S-Adenosyl-4-methylthio-2-oxobutanoate + 7,8-Diaminononanoate (R03231, EC 2.6.1.62). Catalysed by adenosylmethionine---8-amino-7-oxononanoate aminotransferase: H733_1144.
(4) 7,8-Diaminononanoate => Dethiobiotin. ATP + 7,8-Diaminononanoate + CO2 <=> ADP + Orthophosphate + Dethiobiotin (R03182, EC 6.3.3.3). Catalysed by dethiobiotin synthetase: H733_0994, H733_1140.
(5) Dethiobiotin => Biotin. Dethiobiotin + Sulfur donor + 2 S-Adenosyl-L-methionine + 2 e- + 2 H+ <=> Biotin + 2 L-Methionine + 2 5'-Deoxyadenosine (R01078, EC 2.8.1.6). Catalysed by biotin synthase: H733_1419.

Molybdenum cofactor biosynthesis, GTP => molybdenum cofactor (module M00880, complete in this genome)
(1) GTP => (8S)-3',8-Cyclo-7,8-dihydroguanosine 5'-triphosphate. GTP + S-Adenosyl-L-methionine + Reduced acceptor <=> (8S)-3',8-Cyclo-7,8-dihydroguanosine 5'-triphosphate + 5'-Deoxyadenosine + L-Methionine + Acceptor (R09394, EC 4.1.99.22). Catalysed by GTP 3',8-cyclase: moaA (H733_0810).
(2) (8S)-3',8-Cyclo-7,8-dihydroguanosine 5'-triphosphate => Precursor Z. (8S)-3',8-Cyclo-7,8-dihydroguanosine 5'-triphosphate + H2O <=> Precursor Z + Diphosphate (R11372, EC 4.6.1.17). Catalysed by cyclic pyranopterin monophosphate synthase: moaC (H733_0811).
(3) Precursor Z => Molybdopterin. Precursor Z + 2 Thiocarboxy-[sulfur-carrier protein] <=> Molybdopterin + 2 Sulfur-carrier protein (R09395, EC 2.8.1.12). Catalysed by molybdopterin synthase catalytic subunit: moaE (H733_0813).
(4) Molybdopterin => Adenylated molybdopterin. ATP + Molybdopterin <=> Diphosphate + Adenylated molybdopterin (R09726, EC 2.7.7.75). Catalysed by molybdopterin adenylyltransferase: H733_0231.
(5) Adenylated molybdopterin => Molybdoenzyme molybdenum cofactor. Adenylated molybdopterin + Molybdate <=> Molybdoenzyme molybdenum cofactor + AMP + H2O (R09735, EC 2.10.1.1). Catalysed by molybdopterin molybdotransferase: moeA (H733_0991).

Adenine ribonucleotide biosynthesis, IMP => ADP,ATP (module M00049, complete in this genome)
(1) IMP => N6-(1,2-Dicarboxyethyl)-AMP. GTP + IMP + L-Aspartate <=> GDP + Orthophosphate + N6-(1,2-Dicarboxyethyl)-AMP (R01135, EC 6.3.4.4). Catalysed by adenylosuccinate synthase: H733_1222.
(2) N6-(1,2-Dicarboxyethyl)-AMP => AMP. N6-(1,2-Dicarboxyethyl)-AMP <=> Fumarate + AMP (R01083, EC 4.3.2.2). Catalysed by adenylosuccinate lyase: H733_0526.
(3) AMP => ADP. ATP + AMP <=> 2 ADP (R00127, EC 2.7.4.3). Catalysed by adenylate kinase: H733_0244.
(4) ADP => ATP. ATP + NDP <=> ADP + Nucleoside triphosphate (R00331, EC 2.7.4.6). Catalysed by nucleoside-diphosphate kinase: H733_1569.

Lipoic acid biosynthesis, plants and bacteria, octanoyl-ACP => dihydrolipoyl-E2/H (module M00881, complete in this genome)
(1) Octanoyl-[acp] => [Lipoyl-carrier protein E2]-N6-octanoyl-L-lysine. Octanoyl-[acp] + Lipoyl-carrier protein E2 <=> [Lipoyl-carrier protein E2]-N6-octanoyl-L-lysine + Acyl-carrier protein (R12427, EC 2.3.1.181). Catalysed by lipoyl(octanoyl) transferase: H733_0709.
(2) [Lipoyl-carrier protein E2]-N6-octanoyl-L-lysine => Enzyme N6-(dihydrolipoyl)lysine. [Lipoyl-carrier protein E2]-N6-octanoyl-L-lysine + [Fe-S] cluster scaffold protein carrying a [4Fe-4S]2+ cluster + 2 S-Adenosyl-L-methionine + 2 Reduced [2Fe-2S] ferredoxin + 8 H+ <=> Enzyme N6-(dihydrolipoyl)lysine + [Fe-S] cluster scaffold protein + 2 Hydrogen sulfide + 4 Fe2+ + 2 L-Methionine + 2 5'-Deoxyadenosine + 2 Oxidized [2Fe-2S] ferredoxin (R12423, EC 2.8.1.8). Catalysed by lipoyl synthase: H733_0710.
(3) From the substrate of step 1: Octanoyl-[acp] => [Glycine cleavage system H]-N6-octanoyl-L-lysine. Octanoyl-[acp] + Glycine cleavage system H <=> [Glycine cleavage system H]-N6-octanoyl-L-lysine + Acyl-carrier protein (R12428, EC 2.3.1.181). Catalysed by lipoyl(octanoyl) transferase: H733_0709.
(4) [Glycine cleavage system H]-N6-octanoyl-L-lysine => Dihydrolipoylprotein. [Glycine cleavage system H]-N6-octanoyl-L-lysine + [Fe-S] cluster scaffold protein carrying a [4Fe-4S]2+ cluster + 2 S-Adenosyl-L-methionine + 2 Reduced [2Fe-2S] ferredoxin + 8 H+ <=> Dihydrolipoylprotein + [Fe-S] cluster scaffold protein + 2 Hydrogen sulfide + 4 Fe2+ + 2 L-Methionine + 2 5'-Deoxyadenosine + 2 Oxidized [2Fe-2S] ferredoxin (R12424, EC 2.8.1.8). Catalysed by lipoyl synthase: H733_0710.

Riboflavin biosynthesis, plants and bacteria, GTP => riboflavin/FMN/FAD (module M00125, partly present)
(1) GTP => 2,5-Diamino-6-(5-phospho-D-ribosylamino)pyrimidin-4(3H)-one. GTP + 4 H2O <=> Formate + 2,5-Diamino-6-(5-phospho-D-ribosylamino)pyrimidin-4(3H)-one + 2 Orthophosphate (R00425, EC 3.5.4.25). Catalysed by GTP cyclohydrolase II: H733_0100.
(2) 2,5-Diamino-6-(5-phospho-D-ribosylamino)pyrimidin-4(3H)-one => 5-Amino-6-(5'-phosphoribosylamino)uracil. 2,5-Diamino-6-(5-phospho-D-ribosylamino)pyrimidin-4(3H)-one + H2O <=> 5-Amino-6-(5'-phosphoribosylamino)uracil + Ammonia (R03459, EC 3.5.4.26). Catalysed by diaminohydroxyphosphoribosylaminopyrimidine deaminase / 5-amino-6-(5-phosphoribosylamino)uracil reductase: H733_1492.
(3) 5-Amino-6-(5'-phosphoribosylamino)uracil => 5-Amino-6-(5'-phospho-D-ribitylamino)uracil. 5-Amino-6-(5'-phospho-D-ribitylamino)uracil + NADP+ <=> 5-Amino-6-(5'-phosphoribosylamino)uracil + NADPH + H+ (R03458, EC 1.1.1.193). Catalysed by diaminohydroxyphosphoribosylaminopyrimidine deaminase / 5-amino-6-(5-phosphoribosylamino)uracil reductase: H733_1492.
(4) 5-Amino-6-(5'-phospho-D-ribitylamino)uracil => 5-Amino-6-(1-D-ribitylamino)uracil. Reaction R07280. No gene is listed for this step.
(5) New starting compound: D-Ribulose 5-phosphate => L-3,4-Dihydroxybutan-2-one 4-phosphate. D-Ribulose 5-phosphate <=> L-3,4-Dihydroxybutan-2-one 4-phosphate + Formate (R07281, EC 4.1.99.12). Catalysed by 3,4-dihydroxy 2-butanone 4-phosphate synthase: H733_1688.
(6) 5-Amino-6-(1-D-ribitylamino)uracil + L-3,4-Dihydroxybutan-2-one 4-phosphate => 6,7-Dimethyl-8-(D-ribityl)lumazine. 5-Amino-6-(1-D-ribitylamino)uracil + L-3,4-Dihydroxybutan-2-one 4-phosphate <=> 6,7-Dimethyl-8-(D-ribityl)lumazine + 2 H2O + Orthophosphate (R04457, EC 2.5.1.78). Catalysed by 6,7-dimethyl-8-ribityllumazine synthase: H733_0930.
(7) 6,7-Dimethyl-8-(D-ribityl)lumazine => Riboflavin. 2 6,7-Dimethyl-8-(D-ribityl)lumazine <=> Riboflavin + 5-Amino-6-(1-D-ribitylamino)uracil (R00066, EC 2.5.1.9). Catalysed by riboflavin synthase: H733_1201.
(8) Riboflavin => FMN. ATP + Riboflavin <=> ADP + FMN (R00549, EC 2.7.1.26). Catalysed by riboflavin kinase / FMN adenylyltransferase: H733_1474.
(9) FMN => FAD. ATP + FMN <=> Diphosphate + FAD (R00161, EC 2.7.7.2). Catalysed by riboflavin kinase / FMN adenylyltransferase: H733_1474.

Menaquinone biosynthesis, chorismate (+ polyprenyl-PP) => menaquinol (module M00116, partly present)
(1) Chorismate <=> Isochorismate (R01717, EC 5.4.4.2). Catalysed by menaquinone-specific isochorismate synthase: H733_0180.
(2) Isochorismate => 2-Succinyl-5-enolpyruvyl-6-hydroxy-3-cyclohexene-1-carboxylate. Isochorismate + 2-Oxoglutarate <=> 2-Succinyl-5-enolpyruvyl-6-hydroxy-3-cyclohexene-1-carboxylate + CO2 (R08165, EC 2.2.1.9). Catalysed by 2-succinyl-5-enolpyruvyl-6-hydroxy-3-cyclohexene-1-carboxylate synthase: H733_0179.
(3) 2-Succinyl-5-enolpyruvyl-6-hydroxy-3-cyclohexene-1-carboxylate => (1R,6R)-6-Hydroxy-2-succinylcyclohexa-2,4-diene-1-carboxylate. 2-Succinyl-5-enolpyruvyl-6-hydroxy-3-cyclohexene-1-carboxylate <=> (1R,6R)-6-Hydroxy-2-succinylcyclohexa-2,4-diene-1-carboxylate + Pyruvate (R08166, EC 4.2.99.20). Catalysed by 2-succinyl-6-hydroxy-2,4-cyclohexadiene-1-carboxylate synthase: H733_0178.
(4) (1R,6R)-6-Hydroxy-2-succinylcyclohexa-2,4-diene-1-carboxylate => 2-Succinylbenzoate. 2-Succinylbenzoate + H2O <=> (1R,6R)-6-Hydroxy-2-succinylcyclohexa-2,4-diene-1-carboxylate (R04031, EC 4.2.1.113). Catalysed by o-succinylbenzoate synthase: H733_1469.
(5) 2-Succinylbenzoate => 2-Succinylbenzoyl-CoA. ATP + 2-Succinylbenzoate + CoA <=> AMP + Diphosphate + 2-Succinylbenzoyl-CoA (R04030, EC 6.2.1.26). Catalysed by o-succinylbenzoate---CoA ligase: H733_0079.
(6) 2-Succinylbenzoyl-CoA => 1,4-Dihydroxy-2-naphthoyl-CoA. 2-Succinylbenzoyl-CoA <=> 1,4-Dihydroxy-2-naphthoyl-CoA + H2O (R07263, EC 4.1.3.36). Catalysed by naphthoate synthase: H733_1470.
(7) 1,4-Dihydroxy-2-naphthoyl-CoA => 1,4-Dihydroxy-2-naphthoate. 1,4-Dihydroxy-2-naphthoyl-CoA + H2O <=> 1,4-Dihydroxy-2-naphthoate + CoA (R07262, EC 3.1.2.28). Catalysed by 1,4-dihydroxy-2-naphthoyl-CoA hydrolase: H733_1293.
(8) 1,4-Dihydroxy-2-naphthoate + all-trans-Polyprenyl diphosphate => Demethylmenaquinol. all-trans-Polyprenyl diphosphate + 1,4-Dihydroxy-2-naphthoate <=> Demethylmenaquinol + Diphosphate + CO2 (R10757, EC 2.5.1.74). Catalysed by 1,4-dihydroxy-2-naphthoate polyprenyltransferase: H733_0391.
(9) Demethylmenaquinol => Menaquinol. Reaction R09736. No gene is listed for this step.

De novo pyrimidine biosynthesis, glutamine (+ PRPP) => UMP (module M00051, partly present)
(1) L-Glutamine => Carbamoyl phosphate. Reaction R00575. No gene is listed for this step.
(2) Carbamoyl phosphate => N-Carbamoyl-L-aspartate. Reaction R01397. No gene is listed for this step.
(3) N-Carbamoyl-L-aspartate => (S)-Dihydroorotate. Reaction R01993. No gene is listed for this step.
(4) (S)-Dihydroorotate => Orotate. (S)-Dihydroorotate + Quinone <=> Orotate + Hydroquinone (R01868, EC 1.3.5.2). Catalysed by dihydroorotate dehydrogenase: H733_1053.
(5) Orotate + 5-Phospho-alpha-D-ribose 1-diphosphate => Orotidine 5'-phosphate. Orotidine 5'-phosphate + Diphosphate <=> Orotate + 5-Phospho-alpha-D-ribose 1-diphosphate (R01870, EC 2.4.2.10). Catalysed by orotate phosphoribosyltransferase: H733_0169.
(6) Orotidine 5'-phosphate => UMP. Orotidine 5'-phosphate <=> UMP + CO2 (R00965, EC 4.1.1.23). Catalysed by orotidine-5'-phosphate decarboxylase: H733_0843.

C1-unit interconversion, prokaryotes (module M00140, partly present)
(1) Tetrahydrofolate => 5,10-Methylenetetrahydrofolate. 5,10-Methylenetetrahydrofolate + Glycine + H2O <=> Tetrahydrofolate + L-Serine (R00945, EC 2.1.2.1). Catalysed by glycine hydroxymethyltransferase: H733_1555.
(2) 5,10-Methylenetetrahydrofolate <=> 5,10-Methenyltetrahydrofolate. 5,10-Methylenetetrahydrofolate + NADP+ <=> 5,10-Methenyltetrahydrofolate + NADPH (R01220, EC 1.5.1.5). Catalysed by methylenetetrahydrofolate dehydrogenase (NADP+) / methenyltetrahydrofolate cyclohydrolase: H733_0491.
(3) 5,10-Methenyltetrahydrofolate <=> 10-Formyltetrahydrofolate. 5,10-Methenyltetrahydrofolate + H2O <=> 10-Formyltetrahydrofolate + H+ (R01655, EC 3.5.4.9). Catalysed by methylenetetrahydrofolate dehydrogenase (NADP+) / methenyltetrahydrofolate cyclohydrolase: H733_0491.
(4) 10-Formyltetrahydrofolate => Tetrahydrofolate. Reaction R00943. No gene is listed for this step.

Thiamine biosynthesis, archaea, AIR (+ NAD+) => TMP/TPP (module M00896, partly present)
(1) Glycine + NAD+ => ADP-5-ethyl-4-methylthiazole-2-carboxylate. Reaction R12026. No gene is listed for this step.
(2) ADP-5-ethyl-4-methylthiazole-2-carboxylate => 2-(2-Carboxy-4-methylthiazol-5-yl)ethyl phosphate. Reaction R10711. No gene is listed for this step.
(3) New starting compound: Aminoimidazole ribotide => 4-Amino-2-methyl-5-(phosphooxymethyl)pyrimidine. Reaction R03472. No gene is listed for this step.
(4) 4-Amino-2-methyl-5-(phosphooxymethyl)pyrimidine => 4-Amino-5-hydroxymethyl-2-methylpyrimidine diphosphate. ATP + 4-Amino-2-methyl-5-(phosphooxymethyl)pyrimidine <=> ADP + 4-Amino-5-hydroxymethyl-2-methylpyrimidine diphosphate (R04509, EC 2.7.4.7). Catalysed by hydroxymethylpyrimidine/phosphomethylpyrimidine kinase: H733_0311.
(5) 4-Amino-5-hydroxymethyl-2-methylpyrimidine diphosphate + 2-(2-Carboxy-4-methylthiazol-5-yl)ethyl phosphate => Thiamin monophosphate. 4-Amino-5-hydroxymethyl-2-methylpyrimidine diphosphate + 2-(2-Carboxy-4-methylthiazol-5-yl)ethyl phosphate <=> Thiamin monophosphate + Diphosphate + CO2 (R10712, EC 2.5.1.3). Catalysed by thiamine-phosphate pyrophosphorylase: H733_0312.
(6) Thiamin monophosphate => Thiamin diphosphate. ATP + Thiamin monophosphate <=> ADP + Thiamin diphosphate (R00617, EC 2.7.4.16). Catalysed by thiamine-monophosphate kinase: H733_0932.

Further reactions
* Uroporphyrinogen III => Precorrin 2. 2 S-Adenosyl-L-methionine + Uroporphyrinogen III <=> 2 S-Adenosyl-L-homocysteine + Precorrin 2 (R03194, EC 2.1.1.107). Catalysed by uroporphyrin-III C-methyltransferase: H733_0485.
* L-Glutamate => L-Glutamyl-tRNA(Glu). tRNA(Glu) + L-Glutamate + ATP <=> L-Glutamyl-tRNA(Glu) + Diphosphate + AMP (R05578, EC 6.1.1.17). Catalysed by glutamyl-tRNA synthetase: H733_0171.
* Protoporphyrin => Heme. Protoporphyrin + Fe2+ <=> Heme + 2 H+ (R00310, EC 4.98.1.1). Catalysed by protoporphyrin/coproporphyrin ferrochelatase: H733_1294.
* Adenylyl-[sulfur-carrier protein] => Thiocarboxy-[sulfur-carrier protein]. [Enzyme]-S-sulfanylcysteine + Adenylyl-[sulfur-carrier protein] + Reduced acceptor <=> AMP + Thiocarboxy-[sulfur-carrier protein] + [Enzyme]-cysteine + Acceptor (R07461, EC 2.8.1.4). Catalysed by tRNA uracil 4-sulfurtransferase: H733_1003.
* Coproporphyrin III => Fe-coproporphyrin III. Fe-coproporphyrin III + 2 H+ <=> Coproporphyrin III + Fe2+ (R11329, EC 4.99.1.9). Catalysed by protoporphyrin/coproporphyrin ferrochelatase: H733_1294.
* D-Fructose 6-phosphate => D-Mannose 6-phosphate. D-Mannose 6-phosphate <=> D-Fructose 6-phosphate (R00772, EC 5.3.1.8). Catalysed by mannose-6-phosphate isomerase: H733_0771.
* D-Glucose 1-phosphate => UDP-glucose. UTP + D-Glucose 1-phosphate <=> Diphosphate + UDP-glucose (R00289, EC 2.7.7.9). Catalysed by UTP--glucose-1-phosphate uridylyltransferase: H733_1635.
* 2-Oxo-3-hydroxy-4-phosphobutanoate <=> O-Phospho-4-hydroxy-L-threonine. O-Phospho-4-hydroxy-L-threonine + 2-Oxoglutarate <=> 2-Oxo-3-hydroxy-4-phosphobutanoate + L-Glutamate (R05085, EC 2.6.1.52). Catalysed by phosphoserine aminotransferase: H733_1287.
* Pyridoxine phosphate => Pyridoxal phosphate. Pyridoxine phosphate + Oxygen <=> Hydrogen peroxide + Pyridoxal phosphate (R00278, EC 1.4.3.5). Catalysed by pyridoxamine 5'-phosphate oxidase: H733_1583.
* L-Valine <=> 3-Methyl-2-oxobutanoic acid. L-Valine + 2-Oxoglutarate <=> 3-Methyl-2-oxobutanoic acid + L-Glutamate (R01214, EC 2.6.1.42). Catalysed by branched-chain amino acid aminotransferase: H733_1262.
* 8-Amino-7-(carboxyamino)nonanoate => Dethiobiotin. 8-Amino-7-(carboxyamino)nonanoate + ATP <=> Dethiobiotin + ADP + Orthophosphate (R12934, EC 6.3.3.3). Catalysed by dethiobiotin synthetase: H733_0994, H733_1140.
* D-Ribose 5-phosphate + D-Glyceraldehyde 3-phosphate + L-Glutamine => Pyridoxal phosphate. D-Ribose 5-phosphate + D-Glyceraldehyde 3-phosphate + L-Glutamine <=> Pyridoxal phosphate + L-Glutamate + 3 H2O + Orthophosphate (R10089, EC 4.3.3.6). Catalysed by pyridoxal 5'-phosphate synthase pdxS subunit: H733_0837; pyridoxal 5'-phosphate synthase pdxT subunit: H733_0836.
* Chorismate => 4-Amino-4-deoxychorismate. Chorismate + L-Glutamine <=> 4-Amino-4-deoxychorismate + L-Glutamate (R01716, EC 2.6.1.85). Catalysed by para-aminobenzoate synthetase component II: H733_1283; para-aminobenzoate synthetase component I: H733_1284.
* 4-Amino-4-deoxychorismate => 4-Aminobenzoate. 4-Amino-4-deoxychorismate <=> 4-Aminobenzoate + Pyruvate (R05553, EC 4.1.3.38). Catalysed by 4-amino-4-deoxychorismate lyase: H733_1285.
* Phylloquinone => Phylloquinol. Phylloquinone + NADH + H+ <=> Phylloquinol + NAD+ (R03816, EC 1.6.5.2). Catalysed by NAD(P)H dehydrogenase (quinone): H733_1134.
* GTP => 7,8-Dihydroneopterin 3'-triphosphate. GTP + H2O <=> 7,8-Dihydroneopterin 3'-triphosphate + Formate (R00424, EC 3.5.4.16). Catalysed by GTP cyclohydrolase IA: H733_0992.
* 7,8-Dihydroneopterin 3'-triphosphate => 6-Pyruvoyltetrahydropterin. 7,8-Dihydroneopterin 3'-triphosphate <=> 6-Pyruvoyltetrahydropterin + Triphosphate (R04286, EC 4.2.3.12). Catalysed by 6-pyruvoyltetrahydropterin/6-carboxytetrahydropterin synthase: queD (H733_1265).
* 4-Methyl-5-(2-phosphooxyethyl)thiazole + 4-Amino-5-hydroxymethyl-2-methylpyrimidine diphosphate => Thiamin monophosphate. 4-Amino-5-hydroxymethyl-2-methylpyrimidine diphosphate + 4-Methyl-5-(2-phosphooxyethyl)thiazole <=> Diphosphate + Thiamin monophosphate (R03223, EC 2.5.1.3). Catalysed by thiamine-phosphate pyrophosphorylase: H733_0312.
* Menaquinone => Menaquinol. Menaquinone + H+ + NADH <=> Menaquinol + NAD+ (R02964, EC 1.6.5.2). Catalysed by NAD(P)H dehydrogenase (quinone): H733_1134.
* NAD+ => NADP+. ATP + NAD+ <=> ADP + NADP+ (R00104, EC 2.7.1.23). Catalysed by NAD+ kinase: H733_0665.
* Dihydrofolate <=> Folate. Dihydrofolate + NAD+ <=> Folate + NADH + H+ (R02235, EC 1.5.1.3). Catalysed by dihydrofolate reductase: H733_1544.
* Folate => Tetrahydrofolate. Tetrahydrofolate + 2 NAD+ <=> Folate + 2 NADH + 2 H+ (R00937, EC 1.5.1.3). Catalysed by dihydrofolate reductase: H733_1544.
* Tetrahydrofolate <=> THF-L-glutamate. ATP + Tetrahydrofolate + L-Glutamate <=> ADP + Orthophosphate + THF-L-glutamate (R00942, EC 6.3.2.17). Catalysed by dihydrofolate synthase / folylpolyglutamate synthase: H733_0877.
* Folate => Tetrahydrofolate. Tetrahydrofolate + 2 NADP+ <=> Folate + 2 NADPH + 2 H+ (R00940, EC 1.5.1.3). Catalysed by dihydrofolate reductase: H733_1544.
* Dihydrofolate <=> Folate. Dihydrofolate + NADP+ <=> Folate + NADPH + H+ (R02236, EC 1.5.1.3). Catalysed by dihydrofolate reductase: H733_1544.
* Thiamine => 5-(2-Hydroxyethyl)-4-methylthiazole + 4-Amino-5-hydroxymethyl-2-methylpyrimidine. Thiamine + H2O <=> 4-Amino-5-hydroxymethyl-2-methylpyrimidine + 5-(2-Hydroxyethyl)-4-methylthiazole + H+ (R02133, EC 3.5.99.2). Catalysed by thiaminase (transcriptional activator TenA): H733_0251.
* 4-Amino-5-hydroxymethyl-2-methylpyrimidine => 4-Amino-2-methyl-5-(phosphooxymethyl)pyrimidine. ATP + 4-Amino-5-hydroxymethyl-2-methylpyrimidine <=> ADP + 4-Amino-2-methyl-5-(phosphooxymethyl)pyrimidine (R03471, EC 2.7.1.49). Catalysed by hydroxymethylpyrimidine/phosphomethylpyrimidine kinase: H733_0311.
* 5-(2-Hydroxyethyl)-4-methylthiazole => 4-Methyl-5-(2-phosphooxyethyl)thiazole. ATP + 5-(2-Hydroxyethyl)-4-methylthiazole <=> ADP + 4-Methyl-5-(2-phosphooxyethyl)thiazole (R04448, EC 2.7.1.50). Catalysed by hydroxyethylthiazole kinase: H733_0310.
* Enzyme N6-(dihydrolipoyl)lysine <=> Enzyme N6-(lipoyl)lysine. Enzyme N6-(dihydrolipoyl)lysine + NAD+ <=> Enzyme N6-(lipoyl)lysine + NADH + H+ (R07618, EC 1.8.1.4). Catalysed by dihydrolipoyl dehydrogenase: H733_0850.
* Pyridoxal <=> Pyridoxal phosphate. ATP + Pyridoxal <=> ADP + Pyridoxal phosphate (R00174, EC 2.7.1.35). Catalysed by pyridoxine kinase: H733_0299.
* L-Methionine => S-Adenosyl-L-methionine. Orthophosphate + Diphosphate + S-Adenosyl-L-methionine <=> ATP + L-Methionine + H2O (R00177, EC 2.5.1.6). Catalysed by S-adenosylmethionine synthetase: H733_1282.
* Pyridoxine <=> Pyridoxine phosphate. ATP + Pyridoxine <=> ADP + Pyridoxine phosphate (R01909, EC 2.7.1.35). Catalysed by pyridoxine kinase: H733_0299.
* L-Cysteine => [Enzyme]-S-sulfanylcysteine. [Enzyme]-cysteine + L-Cysteine <=> [Enzyme]-S-sulfanylcysteine + L-Alanine (R07460, EC 2.8.1.7). Catalysed by cysteine desulfurase: H733_0272.
* 7,8-Dihydrobiopterin => Tetrahydrobiopterin. Tetrahydrobiopterin + NADP+ <=> 7,8-Dihydrobiopterin + NADPH + H+ (R11765, EC 1.5.1.3). Catalysed by dihydrofolate reductase: H733_1544.
* THF-polyglutamate <=> THF-polyglutamate. ATP + THF-polyglutamate(n) + L-Glutamate <=> ADP + Orthophosphate + THF-polyglutamate(n+1) (R04241, EC 6.3.2.17). Catalysed by dihydrofolate synthase / folylpolyglutamate synthase: H733_0877.

Modules complete in this genome
* Tetrahydrofolate biosynthesis, GTP => THF (M00126)
* Adenine ribonucleotide biosynthesis, IMP => ADP,ATP (M00049)
* Pyrimidine ribonucleotide biosynthesis, UMP => UDP/UTP,CDP/CTP (M00052)
* Coenzyme A biosynthesis, pantothenate => CoA (M00120)
* Biotin biosynthesis, pimeloyl-ACP/CoA => biotin (M00123)
* Pimeloyl-ACP biosynthesis, BioC-BioH pathway, malonyl-ACP => pimeloyl-ACP (M00572)
* Lipoic acid biosynthesis, plants and bacteria, octanoyl-ACP => dihydrolipoyl-E2/H (M00881)
* Molybdenum cofactor biosynthesis, GTP => molybdenum cofactor (M00880)
* Pyridoxal phosphate biosynthesis, R5P + glyceraldehyde-3P + glutamine => pyridoxal-P (M00916)
